Amino sugar and nucleotide sugar metabolism - Chlamydia trachomatis L2b/UCH-1/proctitis
KEGG pathway ctl00520
Organism: Chlamydia trachomatis L2b/UCH-1/proctitis (Prokaryotes > Bacteria > Chlamydiota > Chlamydia)
Derived from the reference map by orthology, which does not show that the pathway is active here.
Class: Metabolism > Glycan biosynthesis and metabolism

## UDP-MurNAc biosynthesis, Fru-6P => UDP-MurNAc (module M00995, complete in this genome)
1) D-Fructose 6-phosphate => D-Glucosamine 6-phosphate. L-Glutamine + D-Fructose 6-phosphate <=> L-Glutamate + D-Glucosamine 6-phosphate (R00768, EC 2.6.1.16). Catalysed by glutamine---fructose-6-phosphate transaminase (isomerizing): glmS (CTLon_0188).
2) D-Glucosamine 6-phosphate <=> alpha-D-Glucosamine 1-phosphate. alpha-D-Glucosamine 1-phosphate <=> D-Glucosamine 6-phosphate (R02060, EC 5.4.2.10). Catalysed by phosphoglucosamine mutase: CTLon_0187.
3) alpha-D-Glucosamine 1-phosphate => N-Acetyl-alpha-D-glucosamine 1-phosphate. Acetyl-CoA + alpha-D-Glucosamine 1-phosphate <=> CoA + N-Acetyl-alpha-D-glucosamine 1-phosphate (R05332, EC 2.3.1.157). Catalysed by bifunctional UDP-N-acetylglucosamine pyrophosphorylase / glucosamine-1-phosphate N-acetyltransferase: glmU (CTLon_0887).
4) N-Acetyl-alpha-D-glucosamine 1-phosphate => UDP-N-acetyl-alpha-D-glucosamine. UTP + N-Acetyl-alpha-D-glucosamine 1-phosphate <=> Diphosphate + UDP-N-acetyl-alpha-D-glucosamine (R00416, EC 2.7.7.23). Catalysed by UDP-N-acetylglucosamine/UDP-N-acetylgalactosamine diphosphorylase: CTLon_0084; bifunctional UDP-N-acetylglucosamine pyrophosphorylase / glucosamine-1-phosphate N-acetyltransferase: glmU.
5) UDP-N-acetyl-alpha-D-glucosamine => UDP-N-acetyl-3-(1-carboxyvinyl)-D-glucosamine. Phosphoenolpyruvate + UDP-N-acetyl-alpha-D-glucosamine <=> UDP-N-acetyl-3-(1-carboxyvinyl)-D-glucosamine + Orthophosphate (R00660, EC 2.5.1.7). Catalysed by UDP-N-acetylglucosamine 1-carboxyvinyltransferase: murA (CTLon_0711).
6) UDP-N-acetyl-3-(1-carboxyvinyl)-D-glucosamine => UDP-N-acetylmuramate. UDP-N-acetylmuramate + NAD+ <=> UDP-N-acetyl-3-(1-carboxyvinyl)-D-glucosamine + NADH + H+ (R03191, EC 1.3.1.98). Catalysed by UDP-N-acetylmuramate dehydrogenase: murB (CTLon_0203). Alternatively: UDP-N-acetylmuramate + NADP+ <=> UDP-N-acetyl-3-(1-carboxyvinyl)-D-glucosamine + NADPH + H+ (R03192, EC 1.3.1.98). Catalysed by UDP-N-acetylmuramate dehydrogenase: murB.

## Further reactions
- N-Acetyl-alpha-D-galactosamine 1-phosphate <=> UDP-N-acetyl-D-galactosamine. UTP + N-Acetyl-alpha-D-galactosamine 1-phosphate <=> Diphosphate + UDP-N-acetyl-D-galactosamine (R10183, EC 2.7.7.83). Catalysed by UDP-N-acetylglucosamine/UDP-N-acetylgalactosamine diphosphorylase: CTLon_0084.
- D-Mannose 6-phosphate <=> D-Mannose 1-phosphate (R01818, EC 5.4.2.8). Catalysed by phosphomannomutase: mrsA (CTLon_0543).
- alpha-D-Glucose 6-phosphate <=> beta-D-Fructose 6-phosphate (R02740, EC 5.3.1.9). Catalysed by glucose-6-phosphate isomerase: pgi (CTLon_0630).
- alpha-D-Glucose 6-phosphate <=> D-Fructose 6-phosphate (R13199, EC 5.3.1.9). Catalysed by glucose-6-phosphate isomerase: pgi.
- D-Glucose 1-phosphate <=> ADP-glucose. ATP + D-Glucose 1-phosphate <=> Diphosphate + ADP-glucose (R00948, EC 2.7.7.27). Catalysed by glucose-1-phosphate adenylyltransferase: glgC (CTLon_0745).

## Modules complete in this genome
- UDP-GlcNAc biosynthesis, prokaryotes, Fru-6P => UDP-GlcNAc (M00909)
- UDP-MurNAc biosynthesis, Fru-6P => UDP-MurNAc (M00995)
